De Novo Triacylglycerol Biosynthesis TG(20:3(5Z,8Z,11Z)/18:0/18:2(9Z,12Z)) (PW173609)

Organism: Rattus norvegicus
Category: Metabolic
Propagated by homology from PW023917

Summary:
A triglyceride (TG, triacylglycerol, TAG, or triacylglyceride) is an ester derived from glycerol and three fatty acids. Triglycerides are the main constituents of body fat in humans and other animals, as well as vegetable fat. They are also present in the blood to enable the bidirectional transference of adipose fat and blood glucose from the liver, and are a major component of human skin oils. (Wikipedia) De novo biosynthesis of triglycerides is also known as the phosphatidic acid pathway, and it is mainly associated with the liver and adipose tissue. All membrane-localized enzymes are coloured dark green in the image. First, dihydroxyacetone phosphate (or glycerone phosphate) from glycolysis is used by the cytosolic enzyme glycerol-3-phosphate dehydrogenase [NAD(+)] to synthesize sn-glycerol 3-phosphate. Second, the mitochondrial outer membrane enzyme glycerol-3-phosphate acyltransferase esterifies an acyl-group to the sn-1 position of sn-glycerol 3-phosphate to form 1-acyl-sn-glycerol 3-phosphate (lysophosphatidic acid or LPA). The next three steps are localized to the endoplasmic reticulum membrane. The enzyme 1-acyl-sn-glycerol-3-phosphate acyltransferase converts LPA into phosphatidic acid (1,2-diacyl-sn-glycerol 3-phosphate) by esterifying an acyl-group to the sn-2 position of the glycerol backbone. Next, magnesium-dependent phosphatidate phosphatase catalyzes the conversion of phosphatidic acid into diacylglycerol. Last, the enzyme diacylglycerol O-acyltransferase synthesizes triacylglycerol from diacylglycerol and a fatty acyl-CoA.

Reactions among these elements:
1. Dihydroxyacetone phosphate + NADH => Glycerol 3-phosphate + NAD; catalysed by Glycerol-3-phosphate dehydrogenase [NAD(+)], cytoplasmic
2. Meadoyl-CoA + Glycerol 3-phosphate => Coenzyme A + LysoPA(20:3(5Z,8Z,11Z)/0:0); catalysed by Glycerol-3-phosphate acyltransferase (Gpat2)
3. LysoPA(20:3(5Z,8Z,11Z)/0:0) + Stearoyl-CoA => Coenzyme A + PA(20:3(5Z,8Z,11Z)/18:0); catalysed by 1-Acyl-sn-glycerol-3-phosphate acyltransferase
4. PA(20:3(5Z,8Z,11Z)/18:0) + Water => DG(20:3(5Z,8Z,11Z)/18:0/0:0) + Phosphate; catalysed by Phosphatidate phosphatase
5. DG(20:3(5Z,8Z,11Z)/18:0/0:0) + Linoleoyl-CoA => TG(20:3(5Z,8Z,11Z)/18:0/18:2(9Z,12Z)) + Coenzyme A; catalysed by Diacylglycerol O-acyltransferase

Proteins:
Glycerol-3-phosphate dehydrogenase [NAD(+)], cytoplasmic (Gpd1, Q5I0F4)

Metabolites:
Coenzyme A; DG(20:3(5Z,8Z,11Z)/18:0/0:0); Dihydroxyacetone phosphate; Glycerol 3-phosphate; Hydrogen Ion; Linoleoyl-CoA; LysoPA(20:3(5Z,8Z,11Z)/0:0); Meadoyl-CoA; NAD; NADH; PA(20:3(5Z,8Z,11Z)/18:0); Phosphate; Stearoyl-CoA; TG(20:3(5Z,8Z,11Z)/18:0/18:2(9Z,12Z)); Water